One subsystem of blankName (saracardoso/Metabolic_Models), a genome-scale metabolic model of Homo sapiens: 455 reactions and 65 genes (part 3 of 3).

- (5Z,8Z,11Z,14Z,17Z)-eicosapentaenoyl-CoA + H+ + malonyl-CoA => CO2 + CoA + 3-oxo-docosa-7,10,13,16,19-all-cis-pentaenoyl-CoA in the endoplasmic reticulum. RE3120R (EC 1.2.1.48), encoded by ELOVL5 or ELOVL1 or ELOVL6 or ELOVL2. PMID 10970790. Closed in the default model.
- H+ + NADPH + 3-oxo-docosa-7,10,13,16,19-all-cis-pentaenoyl-CoA => NADP+ + 3(S)-hydroxy-docosa-7,10,13,16,19-all-cis-pentaenoyl-CoA in the endoplasmic reticulum. RE3121R (EC 6.2.1.24), encoded by ELOVL1. PMID 10970790. Closed in the default model.
- 3(S)-hydroxy-docosa-7,10,13,16,19-all-cis-pentaenoyl-CoA => H2O + 2-trans-7,10,13,16,19-all-cis-docosahexaenoyl-CoA in the endoplasmic reticulum. RE3122R (EC 1.2.1.48), encoded by ELOVL1. PMID 10970790. Closed in the default model.
- H+ + NADPH + 2-trans-7,10,13,16,19-all-cis-docosahexaenoyl-CoA => (7Z,10Z,13Z,16Z,19Z)-docosapentaenoyl-CoA + NADP+ in the endoplasmic reticulum. RE3119R (EC 1.14.11.18), encoded by ELOVL1. PMID 10970790. Closed in the default model.
- (4Z,7Z,10Z,13Z,16Z,19Z)-docosahexaenoyl-CoA + 3 H+ + NADPH => (7Z,10Z,13Z,16Z)-docosatetraenoyl-CoA + NADP+ in the cytosol. RE3147C, no gene assigned. PMID 10970790. Closed in the default model.
- (7Z,10Z,13Z,16Z)-docosatetraenoyl-CoA + malonyl-CoA => 3-oxo-tetracosa-9,12,15,18,21-all-cis-pentaenoyl-CoA + CO2 + CoA + H+ in the cytosol. RE3148C, encoded by ELOVL5 or ELOVL4 or ELOVL6 or ELOVL2. PMID 10970790.
- (4Z,7Z,10Z,13Z,16Z,19Z)-docosahexaenoyl-CoA + 3 H+ + NADPH <=> (7Z,10Z,13Z,16Z)-docosatetraenoyl-CoA + NADP+ in the endoplasmic reticulum. RE3147R, encoded by ELOVL1. PMID 10970790.
- H+ + linoleoyl-CoA + malonyl-CoA => CO2 + CoA + 3-oxoeicosa-cis,cis-11,14-dienoyl-CoA in the endoplasmic reticulum. RE3161R, encoded by ELOVL5 or ELOVL1 or ELOVL6 or ELOVL2. PMID 10970790. Closed in the default model.
- H+ + NADPH + 3-oxoeicosa-cis,cis-11,14-dienoyl-CoA => NADP+ + (3S)-hydroxy-eicosa-cis,cis-11,14-dienoyl-CoA in the endoplasmic reticulum. RE3162R, encoded by ELOVL1. PMID 10970790. Closed in the default model.
- (3S)-hydroxy-eicosa-cis,cis-11,14-dienoyl-CoA => H2O + trans,cis,cis-2,11,14-eicosatrienoyl-CoA in the endoplasmic reticulum. RE3163R, encoded by ELOVL1. PMID 10970790. Closed in the default model.
- H+ + NADPH + trans,cis,cis-2,11,14-eicosatrienoyl-CoA => (11Z,14Z)-eicosadienoyl-CoA + NADP+ in the endoplasmic reticulum. RE3164R, encoded by ELOVL1. PMID 10970790. Closed in the default model.
- dihomo-gamma-linolenoyl-CoA + H+ + malonyl-CoA => CO2 + CoA + 3-oxo-docosa-cis,cis,cis-10,13,16-trienoyl-CoA in the endoplasmic reticulum. RE3165R, encoded by ELOVL5 or ELOVL1 or ELOVL6 or ELOVL2. PMID 10970790. Closed in the default model.
- H+ + NADPH + 3-oxo-docosa-cis,cis,cis-10,13,16-trienoyl-CoA => NADP+ + 3(S)-hydroxy-10,13,16-all-cis-docosatrienoyl-CoA in the endoplasmic reticulum. RE3166R (EC 6.2.1.3), encoded by ELOVL1. PMID 10970790. Closed in the default model.
- 3(S)-hydroxy-10,13,16-all-cis-docosatrienoyl-CoA => H2O + trans,cis,cis,cis-2,10,13,16-docosatetraenoyl-CoA in the endoplasmic reticulum. RE3167R (EC 1.3.1.70), encoded by ELOVL1. PMID 10970790. Closed in the default model.
- H+ + NADPH + trans,cis,cis,cis-2,10,13,16-docosatetraenoyl-CoA => 10,13,16-docosatrienoyl-CoA + NADP+ in the endoplasmic reticulum. RE3168R (EC 2.3.1.16), encoded by ELOVL1. PMID 10970790. Closed in the default model.
- tiglyl-CoA [mitochondria] <=> tiglyl-CoA [cytosol]. Transport of 2-Methylcrotonoyl Coenzyme A into Cytosol, encoded by DBI. PMID 20511713, 11859412, 16908521, 8001684.
- (R)-3-hydroxybutanoyl-CoA [mitochondria] <=> (R)-3-hydroxybutanoyl-CoA [cytosol]. Transport of (R)-3-Hydroxybutanoyl Coenzyme A into Cytosol, encoded by DBI. PMID 20511713, 11859412, 16908521, 8001684.
- Decenoyl Carnitine [cytosol] => Decenoyl Carnitine [extracellular]. Transport of Decenoyl Carnitine into Extra Cellular Space, no gene assigned. PMID 19720082. Closed in the default model.
- O-butanoylcarnitine [cytosol] => O-butanoylcarnitine [extracellular]. Transport of Butyryl Carnitine into the Extra Cellular Space (EC 1.1.1.62), no gene assigned. PMID 19720082. Closed in the default model.
- Octenoyl Carnitine [cytosol] => Octenoyl Carnitine [extracellular]. Transport of Octenoyl Carnitine into the Extra Cellular Space, no gene assigned. PMID 12828998. Closed in the default model.
- L-octanoylcarnitine [cytosol] => L-octanoylcarnitine [extracellular]. Transport of Octanoyl Carnitine into the Extra Cellular Space, no gene assigned. PMID 19720082. Closed in the default model.
- decanoic acid [cytosol] <=> decanoic acid [endoplasmic reticulum]. Transport of Decanoate (N-C10:0) into the E.R. by Diffusion, no gene assigned. PMID 20086080, 16829065, 19801636, 10446294.
- H+ + NADPH + O2 + decanoic acid => H2O + NADP+ + W-Hydroxydecanoicacid in the endoplasmic reticulum. Fatty Acid Omega Oxidation (Mc10->W-Ohmc10), Endoplasmatic Reticulum, encoded by CYP4F2 and CYP4F3.
- W-Hydroxydecanoicacid [endoplasmic reticulum] <=> W-Hydroxydecanoicacid [cytosol]. Transport of W-Hydroxydecanoic Acid by Diffusion, no gene assigned. PMID 10331655, 11478366.
- H2O + 2 NAD+ + W-Hydroxydecanoicacid => 3 H+ + 2 NADH + Sebacicacid in the cytosol. Fatty Acid Omega Oxidation (W-Ohmc10->Dc10), encoded by ALDH3A2 and ADH5.
- ATP + CoA + Sebacicacid => AMP + PPi + Sebacoyl Coenzyme A in the cytosol. Activation of Sebacic Acidd, no gene assigned. PMID 16103133. Closed in the default model.
- Sebacicacid [peroxisome] <=> Sebacicacid [cytosol]. Transport of Sebacic Acid into Cytosol (Diffusion), no gene assigned. PMID 20086080, 16829065, 19801636, 10446294.
- Dodecenoyl Carnitine [cytosol] => Dodecenoyl Carnitine [extracellular]. Transport of Dodecenoyl Carnitine into Extra Cellular Space, no gene assigned. PMID 20026021. Closed in the default model.
- Decadienoyl Carnitine [cytosol] => Decadienoyl Carnitine [extracellular]. Transport of Decadienoyl Carnitine into the Extra Cellular Space, no gene assigned. PMID 21215187. Closed in the default model.
- ATP [cytosol] + cis-erucic acid [extracellular] + CoA [cytosol] => AMP [cytosol] + PPi [cytosol] + 13-Docosenoyl Coenzyme A [cytosol]. Absorption Or Uptake of 13-Docosenoic Acid into Cells, encoded by SLC27A5 or SLC27A6 or SLC27A1 or SLC27A2 or SLC27A3 or SLC27A4. PMID 16868315, 17901542, 16357361, 17495600.
- behenic acid [cytosol] <=> behenic acid [endoplasmic reticulum]. Transport of Docosanoic Acid by Diffusion, no gene assigned. PMID 10331655, 11478365.
- behenic acid + 2 H+ + 3 NADPH + 3 O2 => 4 H2O + 3 NADP+ + Docosanedioicacid in the endoplasmic reticulum. Fatty Acid Omega Oxidation by Hydroxylases (C22->C22Dc), Endoplasmatic Reticulum, encoded by CYP4F2 and CYP4F3. PMID 15716582, 19783438. Closed in the default model.
- Docosanedioicacid [endoplasmic reticulum] => Docosanedioicacid [cytosol]. Transport of Docosanedioic Acid by Diffusion, no gene assigned. PMID 10331655, 11478366. Closed in the default model.
- Docosanedioicacid [cytosol] <=> Docosanedioicacid [extracellular]. Excretion of Docosanedioic Acid, no gene assigned. PMID 15716582.
- behenic acid + NADPH + O2 => H2O + NADP+ + W-Hydroxydocosanoicacid in the endoplasmic reticulum. Fatty Acid Omega Oxidation (C22->W-Ohc22), Endoplasmatic Reticulum, encoded by CYP4F2 and CYP4F3. PMID 15716582, 19783438.
- W-Hydroxydocosanoicacid [endoplasmic reticulum] <=> W-Hydroxydocosanoicacid [cytosol]. Transport of W-Hydroxydocosanoic Acid by Diffusion, no gene assigned. PMID 10331655, 11478366.
- H2O + 2 NAD+ + W-Hydroxydocosanoicacid => 2 H+ + 2 NADH + Docosanedioicacid in the cytosol. Fatty Acid Omega Oxidation (W-Ohc22->C22Dc), encoded by ALDH3A2 and ADH5. PMID 15716582.
- (2E)-decenoyl-CoA + CoA + H2O + NAD+ => acetyl-CoA + H+ + NADH + octanoyl-CoA in the peroxisome. Fatty Acid Beta Oxidation (C10:1->C8:0), Peroxisomal, encoded by ACAA1 and EHHADH and HSD17B4. PMID 20558530.
- (2E)-dodecenoyl-CoA + CoA + H2O + NAD+ => acetyl-CoA + decanoyl-CoA + H+ + NADH in the peroxisome. Fatty Acid Beta Xoidation (C12:1->C10), Peroxisomal, encoded by ACAA1 and EHHADH and HSD17B4. PMID 10709653, 11296696, 11330072, 16766224.
- 2-hydroxyphytanoyl-CoA + H2O + NADP+ => formyl-CoA + 2 H+ + NADPH + pristanic acid in the peroxisome. Fatty Acid Alpha Oxidation (2-Hydroxyphytanoyl Coenzyme A) (NADP), Peroxisomal, encoded by ALDH3A2 and HACL1. PMID 11356164, 8144536.
- 2-hydroxyphytanoyl-CoA + H2O + NAD+ => formyl-CoA + 2 H+ + NADH + pristanic acid in the peroxisome. Fatty Acid Alpha Oxidation (2-Hydroxyphytanoyl Coenzyme A) (NAD), Peroxisomal, encoded by ALDH3A2 and HACL1. PMID 11591435. Closed in the default model.
- H+ + NADPH + O2 + palmitate => H2O + NADP+ + 16-hydroxyhexadecanoic acid in the endoplasmic reticulum. Fatty Acid Omega Oxidation (C16->W-Ohc16), Endoplasmatic Reticulum, encoded by CYP4F2 and CYP4F3. PMID 4703570, 9827430, 15060085. Closed in the default model.
- 16-hydroxyhexadecanoic acid [endoplasmic reticulum] => 16-hydroxyhexadecanoic acid [cytosol]. Transport of W-Hydroxypalmitic Acid by Diffusion, no gene assigned. PMID 10331655, 11478366. Closed in the default model.
- 16-hydroxyhexadecanoic acid + H2O + 2 NAD+ => 3 H+ + 2 NADH + Hexadecanediocacid in the cytosol. Fatty Acid Omega Oxidation (W-Ohc16->C16Dc), encoded by ALDH3A2 and ADH5. PMID 15060085, 4062873.
- Hexadecanediocacid [cytosol] <=> Hexadecanediocacid [endoplasmic reticulum]. Transport of Hexadecanedioc Acid by Diffusion, no gene assigned. PMID 10331655, 11478366.
- ATP + CoA + Hexadecanediocacid => AMP + PPi + Hexadecanedioyl Coenzyme A in the endoplasmic reticulum. Fatty Acid Activation (C16Dc), Endoplasmatic Reticulum, encoded by ACSL5. PMID 15060085, 4062873.
- Hexadecanedioyl Coenzyme A [endoplasmic reticulum] <=> Hexadecanedioyl Coenzyme A [cytosol]. Transport of Hexadecanedioyl Coa, encoded by DBI. PMID 20511713, 11859412, 16908521, 8001684.
- Hexadecanedioyl Coenzyme A [endoplasmic reticulum] => Hexadecanedioyl Coenzyme A [peroxisome]. Transport of Hexadecanedioyl Coa, encoded by DBI. PMID 20511713, 11859412, 16908521, 8001684.
- CoA + H2O + NAD+ + O2 + Hexadecanedioyl Coenzyme A => acetyl-CoA + H+ + H2O2 + NADH + Tetradecanedioyl Coenzyme A in the peroxisome. Fatty Acid Beta Oxidation (C16Dc->C14Dc), Peroxisomal, encoded by ACAA1 and EHHADH and HSD17B4 and ACOX1. PMID 15060085, 9827430.
- CoA + H2O + NAD+ + O2 + Tetradecanedioyl Coenzyme A => acetyl-CoA + H+ + H2O2 + NADH + Dodecanedioyl Coenzyme A in the peroxisome. Fatty Acid Beta Oxidation (C14Dc->C12Dc), Peroxisomal, encoded by ACAA1 and EHHADH and HSD17B4 and ACOX1. PMID 15060085, 9827430, 12651823.
- H2O + Dodecanedioyl Coenzyme A => CoA + H+ + Dodecanedioic Acid in the peroxisome. Thioesterification of Dodecanedioyl Coenzyme A for Release into Cytosol, encoded by ACOT8. PMID 15007068, 18538142, 16141203.
- Dodecanedioic Acid [peroxisome] <=> Dodecanedioic Acid [cytosol]. Transport of Dodecanedioic Acid by Diffusion, no gene assigned. PMID 20086080, 16829065, 19801636, 10446294.
- ATP + CoA + Dodecanedioic Acid => AMP + PPi + Dodecanedioyl Coenzyme A in the cytosol. Activation of Dodecanedioic Acid, no gene assigned. PMID 16103133. Closed in the default model.
- CoA + H2O + NAD+ + O2 + Dodecanedioyl Coenzyme A => acetyl-CoA + H+ + H2O2 + NADH + Sebacoyl Coenzyme A in the peroxisome. Fatty Acid Beta Oxidation (C12Dc->C10Dc), Peroxisomal, encoded by ACAA1 and EHHADH and HSD17B4 and ACOX1. PMID 15060085, 9827430, 20543534.
- CoA + H2O + NAD+ + O2 + Sebacoyl Coenzyme A => acetyl-CoA + H+ + H2O2 + NADH + Suberyl Coenzyme A in the peroxisome. Fatty Acid Beta Oxidation (C10Dc->C8Dc), encoded by ACAA1 and EHHADH and HSD17B4 and ACOX1. PMID 15060085, 9827430.
- CoA + H2O + NAD+ + O2 + Suberyl Coenzyme A => acetyl-CoA + H+ + H2O2 + NADH + Adipoyl Coenzyme A in the peroxisome. Fatty Acid Beta Oxidation (C8Dc->C6Dc), Peroxisomal, encoded by ACAA1 and EHHADH and HSD17B4 and ACOX1. PMID 15060085, 9827430.
- L-carnitine + Adipoyl Coenzyme A <=> CoA + Adipoyl Carnitine in the peroxisome. Production of Adipoyl Carnitine, encoded by CROT. PMID 15060085, 18264800, 20560540.
- H2O + Adipoyl Coenzyme A => CoA + H+ + Adipic Acid in the peroxisome. Thioesterification of Adipoyl Coenzyme A for Release into Cytosol, encoded by ACOT8. PMID 15007068, 18538142, 16141203.
- Adipic Acid [peroxisome] <=> Adipic Acid [cytosol]. Transport into Cytosol (Diffusion), no gene assigned. PMID 20086080, 16829065, 19801636, 10446294.
- ATP + CoA + Adipic Acid => AMP + PPi + Adipoyl Coenzyme A in the cytosol. Activation of Adipic Acid for Formation of Adipoyl Carnitine, no gene assigned. PMID 16103133. Closed in the default model.
- CoA + H2O + NAD+ + O2 + Adipoyl Coenzyme A => acetyl-CoA + H+ + H2O2 + NADH + succinyl-CoA in the peroxisome. Fatty Acid Beta Oxidation (C6Dc->C4Dc), Peroxisomal, encoded by ACAA1 and EHHADH and HSD17B4 and ACOX1. PMID 15060085, 9827430.
- L-carnitine + succinyl-CoA <=> CoA + Succinyl Carnitine in the peroxisome. Production of Succinyl Carnitine, encoded by CROT. PMID 15060085, 18264800, 20560540.
- H2O + succinyl-CoA => CoA + H+ + succinate in the peroxisome. Thioesterification of Succinyl Coenzyme A for Release into Cytosol, encoded by ACOT8 or ACOT4. PMID 15007068, 18538142, 16141203.
- H2O + O2 + Adipoyl Coenzyme A => H2O2 + 3-Hydroxy-Adipoyl Coenzyme A in the peroxisome. Formation of 3-Hydroxy-Adipoyl Coa (EC 1.3.3.6, 4.2.1.17), encoded by (EHHADH and ACOX1) or (ECH1 and ACOX1). PMID 2739576.
- H2O + 3-Hydroxy-Adipoyl Coenzyme A => CoA + H+ + 3-Hydroxy-Adipate in the peroxisome. Formation of 3-Hydroxy-Adipate, no gene assigned. PMID 2739576.
- H2O + Suberyl Coenzyme A => CoA + H+ + Suberic Acid in the peroxisome. Thioesterification of Suberyl Coenzyme A for Release into Cytosol, encoded by ACOT8. PMID 15007068, 18538142, 16141203.
- Suberic Acid [peroxisome] <=> Suberic Acid [cytosol]. Transport of Suberic Acid into Cytosol (Diffusion), no gene assigned. PMID 20086080, 16829065, 19801636, 10446294.
- ATP + CoA + Suberic Acid => AMP + PPi + Suberyl Coenzyme A in the cytosol. Activation of Suberic Acid for Formation of Suberyl Carnitine, no gene assigned. PMID 16103133. Closed in the default model.
- L-carnitine + Suberyl Coenzyme A <=> CoA + Suberyl Carnitine in the peroxisome. Production of Suberyl Carnitine, encoded by CROT. PMID 15060085, 18264800, 20560540.
- H2O + O2 + Suberyl Coenzyme A => H2O2 + 3-Hydoxy-Suberyl Coenzyme A in the peroxisome. Formation of 3-Hydoxy-Suberyl Coa (EC 1.3.3.6, 4.2.1.17), encoded by (EHHADH and ACOX1) or (ECH1 and ACOX1).
- H2O + 3-Hydoxy-Suberyl Coenzyme A => CoA + H+ + 3-Hydoxy-Suberic Acid in the peroxisome. Formation of 3-Hydoxy-Suberic Acid, no gene assigned.
- L-carnitine + Sebacoyl Coenzyme A <=> CoA + Sebacoyl Carnitine in the peroxisome. Production of Sebacoyl Carnitine, encoded by CROT. PMID 15060085, 18264800, 20560540.
- H2O + Sebacoyl Coenzyme A => CoA + H+ + Sebacicacid in the peroxisome. Thioesterification of Sebacoylcoa for Release into Cytosol, encoded by ACOT8. PMID 15007068, 18538142, 16141203.
- H2O + O2 + Sebacoyl Coenzyme A => H2O2 + 3-Hydroxy-Sebacoyl Coenzyme A in the peroxisome. Formation of 3-Hydroxy-Sebacoyl Coa (EC 1.3.3.6, 4.2.1.17), encoded by (EHHADH and ACOX1) or (ECH1 and ACOX1). PMID 8295400, 14708889, 1444166.
- H2O + 3-Hydroxy-Sebacoyl Coenzyme A => CoA + H+ + 3-Hydroxy-Sebacic Acid in the peroxisome. Formation of 3-Hydroxy-Sebacic Acid, no gene assigned. PMID 8295400, 14708889, 1444166.
- L-carnitine + Dodecanedioyl Coenzyme A <=> CoA + Dodecanedioyl Carnitine in the peroxisome. Production of Dodecanedioyl Carnitine, encoded by CROT. PMID 15060085, 18264800, 20560540.
- CoA + FAD + H2O + heptadecanoyl-CoA + NAD+ => acetyl-CoA + FADH2 + H+ + NADH + pentadecanoyl-CoA in the mitochondria. Fatty Acid Beta Oxidation (C17->C15), Mitochondrial, encoded by ACADVL and HADHA and HADHB. PMID 18391478.
- 6 CoA + 6 FAD + 6 H2O + 6 NAD+ + pentadecanoyl-CoA => 6 acetyl-CoA + 6 FADH2 + 6 H+ + 6 NADH + propanoyl-CoA in the mitochondria. Beta Oxidation of Long Chain Fatty Acid (Odd Chain) (EC 1.3.99.3), encoded by ACADM or ACADS. PMID 2565344.
- CoA + FAD + H2O + NAD+ + pentadecanoyl-CoA => acetyl-CoA + FADH2 + H+ + NADH + Tridecanoyl Coenzyme A in the mitochondria. Fatty Acid Beta Oxidation (C15->C13), Mitochondrial, encoded by ACADVL and HADHA and HADHB. PMID 18391478.
- CoA + FAD + H2O + NAD+ + Tridecanoyl Coenzyme A => acetyl-CoA + FADH2 + H+ + NADH + Undecanoyl Coenzyme A in the mitochondria. Fatty Acid Beta Oxidation (C13->C11), Mitochondrial, encoded by ACADVL and HADHA and HADHB. PMID 18391478.
- CoA + FAD + H2O + NAD+ + Undecanoyl Coenzyme A => acetyl-CoA + FADH2 + H+ + NADH + Nonanoyl Coenzyme A in the mitochondria. Fatty Acid Beta Oxidation (C11->C9), Mitochondrial, encoded by ACADM and ECHS1 and HADH and ACAA2. PMID 18391478.
- CoA + FAD + H2O + NAD+ + Nonanoyl Coenzyme A => acetyl-CoA + FADH2 + H+ + NADH + Heptanoyl Coenzyme A in the mitochondria. Fatty Acid Beta Oxidation (C9->C7), Mitochondrial, encoded by ACADM and ECHS1 and HADH and ACAA2. PMID 18391478.
- CoA + FAD + H2O + NAD+ + Heptanoyl Coenzyme A => acetyl-CoA + FADH2 + H+ + NADH + Pentanoyl Coenzyme A in the mitochondria. Fatty Acid Beta Oxidation (C7->C5), Mitochondrial, encoded by ACADM and ECHS1 and HADH and ACAA2. PMID 18391478.
- CoA + FAD + H2O + NAD+ + Pentanoyl Coenzyme A => acetyl-CoA + FADH2 + H+ + NADH + propanoyl-CoA in the mitochondria. Fatty Acid Beta Oxidation (C5->C3), Mitochondrial, encoded by ACADS and ECHS1 and HADH and ACAA2. PMID 10200137.
- CoA + FAD + H2O + linoleoyl-CoA + NAD+ => acetyl-CoA + FADH2 + H+ + NADH + 7,10-Hexadecadienoyl Coenzyme A in the mitochondria. Fatty Acid Beta Oxidation (C18:2->C16:2), Mitochondrial, encoded by ACADVL and HADHA and HADHB.
- CoA + FAD + H2O + NAD+ + 7,10-Hexadecadienoyl Coenzyme A => acetyl-CoA + FADH2 + H+ + NADH + 5,8-Tetradecadienoyl Coenzyme A in the mitochondria. Fatty Acid Beta Oxidation (C16:2->C14:2), Mitochondrial, encoded by ACADVL and HADHA and HADHB. PMID 20195903, 20490924, 17143551.
- FAD + H2O + linoleoyl-CoA => FADH2 + 3-Hydroxyoctadecadienoyl Coenzyme A in the mitochondria. Fatty Acid Beta Oxidation (C18:2->C18:2Oh), Mitochondrial, encoded by ACADVL and HADHA. PMID 9510849.
- 3-Hydroxyoctadecadienoyl Coenzyme A [mitochondria] <=> 3-Hydroxyoctadecadienoyl Coenzyme A [cytosol]. Transport of 3-Hydroxyoctadecadienoyl Coenzyme A from Mitochondria into Cytosol, encoded by DBI. PMID 20511713, 11859412, 16908521, 8001684.
- (4Z,7Z,10Z,13Z,16Z)-docosapentaenoyl-CoA + FAD => FADH2 + 2,4,7,10,13,16-Docosahexenoyl Coenzyme A in the mitochondria. Fatty Acid Beta Oxidation (C22:5->C22:6), Mitochondrial, encoded by ACADVL. PMID 17374501.
- H+ + NADPH + 2,4,7,10,13,16-Docosahexenoyl Coenzyme A => NADP+ + 3,7,10,13,16-Docosapentenoyl Coenzyme A in the mitochondria. Fatty Acid Beta Oxidation (C22:6->C22:5), Mitochondrial, encoded by DECR1. PMID 7818482.
- 3,7,10,13,16-Docosapentenoyl Coenzyme A => 2,7,10,13,16-Docosapentenoyl Coenzyme A in the mitochondria. Isomerization (C22:5), Mitochondrial, encoded by ECI1. PMID 15351645.
- CoA + H2O + NAD+ + 2,7,10,13,16-Docosapentenoyl Coenzyme A => acetyl-CoA + H+ + NADH + 5,8,11,14-Eicosatetraenoyl Coenzyme A in the mitochondria. Fatty Acid Beta Oxidation (C22:5->C20:4), Mitochondrial, encoded by HADHA and HADHB. PMID 20195903, 20490924, 17143551.
- CoA + FAD + H2O + NAD+ + 5,8,11,14-Eicosatetraenoyl Coenzyme A => acetyl-CoA + FADH2 + H+ + NADH + 3,6,9,12-Octadecatetraenoyl Coenzyme A in the mitochondria. Fatty Acid Beta Oxidation (C20:4->C18:4), Mitochondrial, encoded by ACADVL and HADHA and HADHB. PMID 20195903, 20490924, 17143551.
- 3,6,9,12-Octadecatetraenoyl Coenzyme A => 2,6,9,12-Octadecatetraenoyl Coenzyme A in the mitochondria. Isomerization of (C18:4), Mitochondrial, encoded by ECI1. PMID 15351645.
- CoA + H2O + NAD+ + 2,6,9,12-Octadecatetraenoyl Coenzyme A => acetyl-CoA + H+ + NADH + 4,7,10-Hexadecatrienoyl Coenzyme A in the mitochondria. Fatty Acid Beta Oxidation (C18:4->C16:3), Mitochondrial, encoded by HADHA and HADHB. PMID 20195903, 20490924, 17143551.
- (4Z,7Z,10Z,13Z,16Z,19Z)-docosahexaenoyl-CoA + FAD => FADH2 + 2,4,7,10,13,16,19-Docosaheptenoyl Coenzyme A in the mitochondria. Fatty Acid Beta Oxidation (C22:6->C22:7), Mitochondrial, encoded by ACADVL. PMID 17374501.
- H+ + NADPH + 2,4,7,10,13,16,19-Docosaheptenoyl Coenzyme A => NADP+ + 3,7,10,13,16,19-Docosahexenoyl Coenzyme A in the mitochondria. Fatty Acid Beta Oxidation (C22:7->C22:6), Mitochondrial, encoded by DECR1. PMID 7818482.
- 3,7,10,13,16,19-Docosahexenoyl Coenzyme A => 2,7,10,13,16,19-Docosahexenoyl Coenzyme A in the mitochondria. Isomerization (C22:6), Mitochondrial, encoded by ECI1. PMID 15351645.
- CoA + H2O + NAD+ + 2,7,10,13,16,19-Docosahexenoyl Coenzyme A => acetyl-CoA + H+ + NADH + 5,8,11,14,17-Eicosapentenoyl Coenzyme A in the mitochondria. Fatty Acid Beta Oxidation (C22:6->C20:5), Mitochondrial, encoded by ACADVL and HADHA and HADHB. PMID 20195903, 20490924, 17143551.
- CoA + FAD + H2O + NAD+ + 5,8,11,14,17-Eicosapentenoyl Coenzyme A => acetyl-CoA + FADH2 + H+ + NADH + 3,6,9,12,15-Octadecapentenoyl Coenzyme A in the mitochondria. Fatty Acid Beta Oxidation (C20:5->C18:5), Mitochondrial, encoded by ACADVL and HADHA and HADHB. PMID 20195903, 20490924, 17143551.
- 3,6,9,12,15-Octadecapentenoyl Coenzyme A => 2,6,9,12,15-Octadecapentenoyl Coenzyme A in the mitochondria. Isomerization (C18:5), Mitochondrial, encoded by ECI1. PMID 15351645.
- CoA + H2O + NAD+ + 2,6,9,12,15-Octadecapentenoyl Coenzyme A => acetyl-CoA + H+ + NADH + 4,7,10,13-Hexadecatetraenoyl Coenzyme A in the mitochondria. Fatty Acid Beta Oxidation (C18:5->C16:4), Mitochondrial, encoded by ACADVL and HADHA and HADHB. PMID 20195903, 20490924, 17143551.
- H2O + 5,8,11,14,17-Eicosapentenoyl Coenzyme A => CoA + H+ + 5,8,11,14,17-Eicosapentenoic Acid in the mitochondria. Hydrolysis of 5, 8, 11, 14, 17-Eicosapentenoylcoa to 5, 8, 11, 14, 17-Eicosapentenoic Acid (EC 3.1.2.2), encoded by ACOT7 or ACOT8 or ACOT13 or ACOT2. PMID 11755680. Closed in the default model.
- (15Z)-tetracosenoyl-CoA + CoA + H2O + NAD+ + O2 => acetyl-CoA + H+ + H2O2 + NADH + 13-Docosenoyl Coenzyme A in the peroxisome. Fatty Acid Beta Oxidation (C24:1->C22:1), Peroxisomal, encoded by ACAA1 and EHHADH and HSD17B4 and ACOX1. PMID 20626744.
- CoA + H2O + NAD+ + O2 + 13-Docosenoyl Coenzyme A => acetyl-CoA + H+ + H2O2 + NADH + 11-Eicosenoyl Coenzyme A in the peroxisome. Fatty Acid Beta Oxidation (C22:1->C20:1), Peroxisomal, encoded by ACAA1 and EHHADH and HSD17B4 and ACOX1. PMID 20626744.
- CoA + H2O + NAD+ + O2 + 11-Eicosenoyl Coenzyme A => acetyl-CoA + H+ + H2O2 + NADH + 9-Octadecenoyl Coenzyme A in the peroxisome. Fatty Acid Beta Xoidation (C20:1->C18:1), Peroxisomal, encoded by ACAA1 and EHHADH and HSD17B4 and ACOX1. PMID 20626744, 3821403.
- CoA + H2O + NAD+ + O2 + 9-Octadecenoyl Coenzyme A => acetyl-CoA + H+ + H2O2 + NADH + 7-Hexadecenoyl Coenzyme A in the peroxisome. Fatty Acid Beta Xoidation (C18:1->C16:1), Peroxisomal, encoded by ACAA1 and EHHADH and HSD17B4 and ACOX1. PMID 10709653, 11296696, 11330072, 16766224, 3821403.
- CoA + H2O + NAD+ + O2 + 7-Hexadecenoyl Coenzyme A => acetyl-CoA + H+ + H2O2 + NADH + 5-Tetradecenoyl Coenzyme A in the peroxisome. Fatty Acid Beta Xoidation (C16:1->C14:1), Peroxisomal, encoded by ACAA1 and EHHADH and HSD17B4 and ACOX1. PMID 10709653, 11296696, 11330072, 16766224.
- CoA + H2O + NAD+ + O2 + 5-Tetradecenoyl Coenzyme A => (3Z)-dodecenoyl-CoA + acetyl-CoA + H+ + H2O2 + NADH in the peroxisome. Fatty Acid Beta Xoidation (C14:1->C12:1), Peroxisomal, encoded by ACAA1 and EHHADH and HSD17B4 and ACOX1. PMID 10709653, 11296696, 11330072, 16766224.
- 3-methylcrotonyl-CoA + H2O => 3-Hydroxyisovaleryl Coenzyme A in the mitochondria. Fatty Acid Beta Oxidation (C5->C5Oh), Mitochondrial, no gene assigned. PMID 8582058.
- 3-Hydroxyisovaleryl Coenzyme A [mitochondria] <=> 3-Hydroxyisovaleryl Coenzyme A [cytosol]. Transport of 3-Hydroxyisovalerylcoa from Mitochondria into the Cytosol, encoded by DBI. PMID 20511713, 11859412, 16908521, 8001684.
- (6Z,9Z)-octadecadienoyl-CoA + CoA + FAD + H2O + NAD+ => acetyl-CoA + FADH2 + H+ + NADH + Trans7,10-Hexadecadienoyl Coenzyme A in the mitochondria. Fatty Acid Beta Oxidation Trans (C18:2->C16:2), Mitochondrial, encoded by ACADVL and HADHA and HADHB. PMID 20195903, 20490924, 17143551.
- FAD + H2O + Trans7,10-Hexadecadienoyl Coenzyme A => FADH2 + 3-Hydroxy Trans7,10-Hexadecadienoyl Coenzyme A in the mitochondria. Fatty Acid Beta Oxidation (C16:2->C16:2Oh), Mitochondrial, encoded by ACADVL and HADHA. PMID 21281499.
- 3-Hydroxy Trans7,10-Hexadecadienoyl Coenzyme A [mitochondria] <=> 3-Hydroxy Trans7,10-Hexadecadienoyl Coenzyme A [cytosol]. Transport of 3-Hydroxy Trans7, 10-Hexadecadienoylcoa from Mitochondria into Cytosol, encoded by DBI. PMID 20511713, 11859412, 16908521, 8001684.
- CoA + FAD + H2O + NAD+ + Trans7,10-Hexadecadienoyl Coenzyme A => acetyl-CoA + FADH2 + H+ + NADH + Trans5,8Tetradecadienoyl Coenzyme A in the mitochondria. Fatty Acid Beta Oxidation Trans (C16:2->C14:2), Mitochondrial, encoded by ACADVL and HADHA and HADHB. PMID 20195903, 20490924, 17143551.
- FAD + H2O + Trans5,8Tetradecadienoyl Coenzyme A => FADH2 + 3-Hydroxy Trans5,8Tetradecadienoyl Coenzyme A in the mitochondria. Fatty Acid Beta Oxidation (C14:2->C14:2Oh), Mitochondrial, encoded by ACADVL and HADHA. PMID 21281499.
- 3-Hydroxy Trans5,8Tetradecadienoyl Coenzyme A [mitochondria] <=> 3-Hydroxy Trans5,8Tetradecadienoyl Coenzyme A [cytosol]. Transport of 3-Hydroxytetradeca Dienoyl Coenzyme A from Mitochondria into Cytosol, encoded by DBI. PMID 20511713, 11859412, 16908521, 8001684.
- CoA + FAD + H2O + NAD+ + Trans5,8Tetradecadienoyl Coenzyme A => acetyl-CoA + FADH2 + H+ + NADH + Trans3,6Dodecadienoyl Coenzyme A in the mitochondria. Fatty Acid Beta Oxidation Trans (C14:2->C12:2), Mitochondrial, encoded by ACADVL and HADHA and HADHB. PMID 20195903, 20490924, 17143551.
- Trans3,6Dodecadienoyl Coenzyme A => Trans2,6Dodecadienoyl Coenzyme A in the mitochondria. Isomerization Trans (C12:2), Mitochondrial, encoded by ECI1. PMID 15351645.
- CoA + H2O + NAD+ + Trans2,6Dodecadienoyl Coenzyme A => acetyl-CoA + H+ + NADH + Trans4Decenoyl Coenzyme A in the mitochondria. Fatty Acid Beta Oxidation Trans (C12:2->C10:1), Mitochondrial, encoded by ECHS1 and HADH and ACAA2. PMID 20195903, 20490924, 17143551.
- FAD + Trans4Decenoyl Coenzyme A => FADH2 + Cis2Trans4Decadienoyl Coenzyme A in the mitochondria. Fatty Acid Beta Oxidation Trans (C10:1->C10:2), Mitochondrial, encoded by ACADM. PMID 15337167.
- H+ + NADPH + Cis2Trans4Decadienoyl Coenzyme A => NADP+ + trans-3-decenoyl-CoA in the mitochondria. Fatty Acid Beta Oxidation Trans (C10:2->C10:1), Mitochondrial, encoded by DECR1. PMID 7818482.
- H2O + Trans7,10-Hexadecadienoyl Coenzyme A => CoA + H+ + 7Z,10Z-Hexadecadienoic Acid in the mitochondria. Hydrolysis of Trans7, 10-Hexadecadienoylcoa to 7Z, 10Z-Hexadecadienoic Acid (EC 3.1.2.2), encoded by ACOT7 or ACOT8 or ACOT13 or ACOT2. PMID 11755680. Closed in the default model.
- glutaryl-CoA [mitochondria] <=> glutaryl-CoA [cytosol]. Transport of Glutaryl Coenzyme A from Mitochondria into Cytosol, encoded by DBI. PMID 20511713, 11859412, 16908521, 8001684.
- isovaleryl-CoA [mitochondria] => isovaleryl-CoA [cytosol]. Transport of Isovaleryl Coenzyme A from Mitochondria into Cytosol, encoded by DBI. PMID 20511713, 11859412, 16908521, 8001684.
- ATP [cytosol] + cis-vaccenic acid [extracellular] + CoA [cytosol] => AMP [cytosol] + PPi [cytosol] + 11-Octadecenoyl Coenzyme A [cytosol]. Uptake of Vaccenic Acid, encoded by SLC27A5 or SLC27A6 or SLC27A1 or SLC27A2 or SLC27A3 or SLC27A4. PMID 16868315, 17901542, 16357361, 17495600.
- 3-Hydroxy-Octadecenoyl Carnitine [cytosol] => 3-Hydroxy-Octadecenoyl Carnitine [extracellular]. Transport of 3-Hydroxy-Octadecenoyl Carnitine into Extra Cellular Space, no gene assigned. PMID 19720082. Closed in the default model.
- ATP + CoA + succinate => AMP + PPi + succinyl-CoA in the cytosol. Activation of Succinate, no gene assigned. PMID 16103133.
- tetradecenoylcarnitine(5) [cytosol] => tetradecenoylcarnitine(5) [extracellular]. Transport of Myristoyl Carnitine into Extra Cellular Space, no gene assigned. PMID 19720082. Closed in the default model.
- Tetradecenoyl Carnitine [cytosol] => Tetradecenoyl Carnitine [extracellular]. Transport of Tetradecenoyl Carnitine into Extra Cellular Space, no gene assigned. PMID 19720082. Closed in the default model.
- (11Z,14Z)-eicosadienoyl-CoA + H2O => CoA + H+ + Cis,Cis-11,14-Eicosadienoic Acid in the cytosol. Acylcoa Hydrolase, Cis, Cis-11, 14-Eicosadienoyl Coenzyme A (EC 3.1.2.2), no gene assigned.
- H2O + hexanoyl-CoA => CoA + H+ + Hexanoate (N-C6:0) in the cytosol. Acylcoa Hydrolase, Cytosolic (EC 3.1.2.2), no gene assigned. Closed in the default model.
- H2O + Tetradecadienoyl Coenzyme A => CoA + H+ + Cia-5,8, Tetradecadienoic Acid in the cytosol. Hydrolysis of Tetradecadienoyl Coenzyme A to Cis-5, 8-Tetradecadienoic Acid (EC 3.1.2.2), no gene assigned. Closed in the default model.
- H2O + Tetradecenoyl Coenzyme A (N-C14:1) => (9E)-tetradecenoic acid + CoA + H+ in the cytosol. Hydrolysis of Fatty Acyl Coenzyme A (14:1), encoded by ACOT1. Closed in the default model.
- H2O + hexanoyl-CoA => CoA + H+ + hexanoic acid in the cytosol. Formation of Hexanoic Acid, no gene assigned. PMID 8371066. Closed in the default model.
- H+ + hexanoic acid + NADPH + O2 => H2O + NADP+ + 5-Hydroxyhexanoic Acid in the cytosol. Formation of 5-Hydroxy-Hexanoate, no gene assigned. PMID 8371066. Closed in the default model.
- H+ + NADPH + O2 + octanoic acid => H2O + NADP+ + 7-Hydroxy-Octanoate in the cytosol. Formation of 7-Hydroxy-Octanoate, no gene assigned. PMID 8799296, 2094705. Closed in the default model.
- butyryl-CoA + CO2 => H+ + Ethylmalonyl Coenzyme A in the cytosol. Formation of Ethylmalonyl Coa, no gene assigned. PMID 500826, 8283379, 22133302, 8725270. Closed in the default model.
- H2O + Ethylmalonyl Coenzyme A => CoA + H+ + Ethylmalonic Acid in the cytosol. Formation of Ethylmalonic Acid, no gene assigned. PMID 500826, 8283379, 22133302, 8725270. Closed in the default model.
- Ethylmalonyl Coenzyme A => Methyl-Succinyl Coenzyme A in the cytosol. Formation of Methyl-Succinyl Coa (EC 1.1.1.27), no gene assigned. PMID 8799296, 2094705. Closed in the default model.
- H2O + Methyl-Succinyl Coenzyme A => CoA + H+ + Methyl-Succinate in the cytosol. Formation of Methyl-Succinate, no gene assigned. PMID 8799296, 2094705. Closed in the default model.
- FAD + heptadecanoyl-CoA => FADH2 + Trans-Delta-2-Heptadecanoyl Coenzyme A in the mitochondria. Dehydrogenation of Heptadecanoyl Coa (EC 1.3.8.8), encoded by ACADL. Closed in the default model.
- H2O + Trans-Delta-2-Heptadecanoyl Coenzyme A => CoA + H+ + Trans-Delta-2-Heptadecanoic Acid in the mitochondria. Hydrolysis of Heptadecenoyl Coa (EC 3.1.2.2), encoded by ACOT7 or ACOT8 or ACOT13 or ACOT2. PMID 11755680. Closed in the default model.
- H2O + trans,cis,cis-2,11,14-eicosatrienoyl-CoA => CoA + H+ + Trans,Cis,Cis-2,11,14-Eicosatrienoic Acid in the cytosol. Hydrolysis of Trans, Cis, Cis-2, 11, 14-Eicosatrienoyl Coenzyme A to Trans, Cis, Cis-2, 11, 14-Eicosatrienoic Acid (EC 3.1.2.2), encoded by ACOT7 or ACOT13 or ACOT11 or ACOT1. PMID 11755680. Closed in the default model.
- FADH2 + Electron Transfer Flavoprotein Oxidized => FAD + Electron Transfer Flavoprotein Reduced in the mitochondria. Electron Transfer Flavoprotein, encoded by ETFB and ETFA. PMID 3170610, 7601336.
- ubiquinone + Electron Transfer Flavoprotein Reduced => ubiquinol + Electron Transfer Flavoprotein Oxidized in the mitochondria. Electron Transfer Flavoprotein-Ubiquinone Oxidoreductase (EC 1.5.5.1), encoded by ETFDH. PMID 10444348, 12049629.
- H2O + phytanoyl-CoA => CoA + H+ + Phytanate in the peroxisome. Peroxisomal Acyl Coenzyme A Thioesterase, encoded by ACOT2. PMID 10944470. Closed in the default model.
- ATP + CoA + Phytanate => AMP + phytanoyl-CoA + PPi in the peroxisome. Fatty Acid Activation (C16Br), Peroxisomal, encoded by SLC27A2. PMID 11591435. Closed in the default model.
Boundary reactions, extracellular, both ways: Cis,Cis-11,14-Eicosadienoic Acid.

Subsystem: Fatty acid oxidation